ROS detoxification in Homo sapiens
Subsystem of blankName (saracardoso/Metabolic_Models), a genome-scale metabolic model of Homo sapiens. It holds 10 reactions and 4 genes.

reaction | equation | compartment | EC | gene rule | PMID
MAR03960 | 2 H+ + 2 O2- → H2O2 + O2 | cytosol | 1.15.1.1 | SOD3 or SOD2 or SOD1 | 17603022, 6240978, 7876265
MAR03980 | 2 H2O2 → 2 H2O + O2 | cytosol | 1.11.1.6 | CAT | 12054464, 1657986
MAR03982 | 2 H2O2 → 2 H2O + O2 | mitochondria | 1.11.1.6 | CAT | 12054464, 1657986
MAR04767 | bilirubin + bilirubin-bisglucuronoside → 2 bilirubin-monoglucuronoside | endoplasmic reticulum | 2.4.1.95 | - | -
MAR06608 | hydroxide → hydroxyl radical | cytosol | - | - | - Closed in the default model.
MAR08409 | 2 H+ + 2 O2- → H2O2 + O2 | extracellular | 1.15.1.1 | SOD3 | -
MAR08410 | 2 H+ + 2 O2- → H2O2 + O2 | mitochondria | 1.15.1.1 | SOD2 | -
MAR08413 | 2 H+ + 2 O2- → H2O2 + O2 | nucleus | 1.15.1.1 | SOD1 | -
MAR08415 | 2 H+ + 2 O2- → H2O2 + O2 | peroxisome | 1.15.1.1 | SOD1 | -
Catalase | 2 H2O2 → 2 H2O + O2 | endoplasmic reticulum | - | - | -

Genes: SOD3, SOD2, SOD1, CAT